One subsystem of AGORA2 Ruminococcaceae nov ERR1022443, a genome-scale metabolic model of Ruminococcaceae nov ERR1022443, version 2.01: 11 reactions and 10 genes.

reaction | equation | compartment | EC | gene rule | PMID
aconitase (half-reaction A, Citrate hydro-lyase) | Citrate ⇌ cis-Aconitate + Water | cytosol | 4.2.1.3 | unknown gene and ERR1022443.contigs.RAST.CDS.3045 | -
aconitase (half-reaction B, Isocitrate hydro-lyase) | cis-Aconitate + Water ⇌ Isocitrate | cytosol | 4.2.1.3 | ERR1022443.contigs.RAST.CDS.3045 and unknown gene | -
Oxaloacetate synthase, reversible | Citrate + Coenzyme A + proton ⇌ Acetyl-CoA + Water + Oxaloacetate | cytosol | 2.3.3.1, 2.3.3.3, 4.1.3.7 | ERR1022443.contigs.RAST.CDS.1853 or ERR1022443.contigs.RAST.CDS.1096 | -
2-oxoglutarate synthase (rev) | Carbon dioxide + Reduced ferredoxin + Succinyl-CoA ⇌ 2-Oxoglutarate + Coenzyme A + Oxidized ferredoxin + proton | cytosol | 1.2.7.3 | ERR1022443.contigs.RAST.CDS.2916 or ERR1022443.contigs.RAST.CDS.2914 or ERR1022443.contigs.RAST.CDS.2915 or ERR1022443.contigs.RAST.CDS.2917 | -
succinate dehyrdogenase | Flavin adenine dinucleotide reduced + Ubiquinone-8 ⇌ Flavin adenine dinucleotide oxidized + Ubiquinol-8 | cytosol | 1.3.99.1 | unknown gene and ERR1022443.contigs.RAST.CDS.1209 | -
fumarate reductase | Fumarate + Menaquinol 8 → Menaquinone 8 + Succinate | cytosol | 1.3.99.1 | ERR1022443.contigs.RAST.CDS.1209 or (ERR1022443.contigs.RAST.CDS.1209 and unknown gene) | -
succinate dehydrogenase | Flavin adenine dinucleotide oxidized + Succinate ⇌ Flavin adenine dinucleotide reduced + Fumarate | cytosol | 1.3.5.2 | unknown gene and ERR1022443.contigs.RAST.CDS.1209 and unknown gene | -
fumarate reductase | 2-Demethylmenaquinol 8 + Fumarate → 2-Demethylmenaquinone 8 + Succinate | cytosol | 1.3.99.1 | ERR1022443.contigs.RAST.CDS.1209 or (ERR1022443.contigs.RAST.CDS.1209 and unknown gene) | -
succinate dehydrogenase (irreversible) | Ubiquinone-8 + Succinate → Fumarate + Ubiquinol-8 | cytosol | 1.3.5.2 | ERR1022443.contigs.RAST.CDS.1209 or (unknown gene and ERR1022443.contigs.RAST.CDS.1209) | -
fumarate reductase | Fumarate + Ubiquinol-8 → Ubiquinone-8 + Succinate | cytosol | 1.3.99.1 | - | -
Fumarase | Fumarate + Water ⇌ L-malate | cytosol | 4.2.1.2 | ERR1022443.contigs.RAST.CDS.1832 or ERR1022443.contigs.RAST.CDS.1833 | -

Genes: ERR1022443.contigs.RAST.CDS.3045, ERR1022443.contigs.RAST.CDS.1209, ERR1022443.contigs.RAST.CDS.1832, ERR1022443.contigs.RAST.CDS.1833, ERR1022443.contigs.RAST.CDS.1853, ERR1022443.contigs.RAST.CDS.1096, ERR1022443.contigs.RAST.CDS.2916, ERR1022443.contigs.RAST.CDS.2914, ERR1022443.contigs.RAST.CDS.2915, ERR1022443.contigs.RAST.CDS.2917

Subsystem: Citric acid cycle